One subsystem of 1234380.3 (emmamglass/Bacterial_Pathogens_GENRE_Database), a genome-scale metabolic model of Cutibacterium acnes C1: 16 reactions and 22 genes.
The model file names no subsystems; reactions are grouped by the subsystem or pathway that their identifiers have in BiGG, VMH, KEGG or MetaCyc, so a group may be only a fragment of its pathway.
The model names genes by KEGG entries, such as paw:PAZ_c13790. These are probably homologs, not this organism's own genes.

1. NAD diphosphatase, EC 3.6.1.22, 3.6.1.9
   H2O + NAD -> Nicotinamide ribonucleotide + AMP + 2 H+  (cytosol)
   Genes: mpa:MAP_3299c or paw:PAZ_c13790 or kbs:EPA93_18775

2. Nicotinamide ribonucleotide phosphohydrolase, EC 3.1.3.5
   H2O + Nicotinamide ribonucleotide <-> N-Ribosylnicotinamide + Phosphate  (cytosol)
   Genes: pacc:PAC1_10615 or pac:PPA2097 or bcv:Bcav_0364 or bln:Blon_2163 or orm:HTY61_18995

3. N-Ribosylnicotinamide:orthophosphate ribosyltransferase, EC 2.4.2.1
   Phosphate + N-Ribosylnicotinamide <-> Nicotinamide + H+ + Ribose 1-phosphate  (cytosol)
   Genes: pak:HMPREF0675_4775

4. Nicotinamidase, EC 3.5.1.19, 3.5.1.4
   H2O + Nicotinamide <-> NH3 + Niacin  (cytosol)
   Genes: pacc:PAC1_05225 or aul:DCC27_001740

5. Nicotinate D-ribonucleoside:orthophosphate ribosyltransferase, EC 2.4.2.1
   Nicotinate D-ribonucleoside + Phosphate <-> H+ + Niacin + Ribose 1-phosphate  (cytosol)
   Genes: pak:HMPREF0675_4775

6. Nicotinate Phosphoribosyltransferase, EC 2.4.2.11
   PPi + Nicotinate ribonucleotide <-> PRPP + Niacin  (cytosol)
   Genes: pak:HMPREF0675_4731

7. N-ribosylnicotinamide ribohydrolase, EC 3.2.2.-, 3.2.2.1
   H2O + N-Ribosylnicotinamide -> H+ + Nicotinamide + beta-D-Ribofuranose  (cytosol)
   Genes: pak:HMPREF0675_5127

8. Nicotinamide-D-ribonucleotide amidohydrolase, EC 3.5.1.42
   H2O + Nicotinamide ribonucleotide <-> NH3 + Nicotinate ribonucleotide  (cytosol)
   Genes: pacc:PAC1_05295

9. Deamino-NAD+ nucleotidohydrolase, EC 3.6.1.22, 3.6.1.9
   Deamido-NAD + H2O <-> AMP + 2 H+ + Nicotinate ribonucleotide  (cytosol)
   Genes: mpa:MAP_3299c or paw:PAZ_c13790 or kbs:EPA93_18775

10. Nicotinate D-ribonucleotide phosphohydrolase, EC 3.1.3.5
   H2O + Nicotinate ribonucleotide -> Nicotinate D-ribonucleoside + Phosphate  (cytosol)
   Genes: pacc:PAC1_10615 or pac:PPA2097 or bcv:Bcav_0364 or bln:Blon_2163 or orm:HTY61_18995

11. Atp:Nicotinamide-Nucleotide Adenylyltransferase, Nucleus, EC 2.7.7.1, 2.7.7.18
   ATP + Nicotinate ribonucleotide -> PPi + Deamido-NAD  (cytosol)
   Genes: pak:HMPREF0675_3901 or mul:MUL_3692

12. Nad(+) Synthase (Glutamine-Hydrolysing), EC 6.3.5.1
   H2O + ATP + L-Glutamine + Deamido-NAD -> NAD + PPi + AMP + L-Glutamate + 2 H+  (cytosol)
   Genes: pacc:PAC1_11550

13. Atp:Nicotinamide-Nucleotide Adenylyltransferase, Nucleus, EC 2.7.7.1, 2.7.7.18
   ATP + Nicotinamide ribonucleotide <-> NAD + PPi  (cytosol)
   Genes: pak:HMPREF0675_3901 or mul:MUL_3692

14. Nad(P)(+) Transhydrogenase (B-Specific), EC 1.6.1.1, 1.6.1.2, 1.6.1.3
   NAD + NADPH <-> NADH + NADP  (cytosol)
   Genes: pacc:PAC1_03265 or paw:PAZ_c06630

15. Rxnbwi-19.X, EC 2.7.1.23
   ATP + NAD <-> NADP + ADP + H+  (cytosol)
   Genes: actn:L083_6440 or pak:HMPREF0675_4444

16. Quinolinate Synthase, EC 2.5.1.72
   Iminoaspartate + Glycerone-phosphate -> Quinolinate + 2 H2O + Phosphate + H+  (cytosol)
   Genes: saga:M5M_19155

Subsystem: Nicotinate and nicotinamide metabolism